Cardiolipin Biosynthesis CL(i-12:0/a-21:0/a-21:0/i-13:0) (SMP0050492, PW051400)

Organism: Homo sapiens
Category: Disease

Summary
Cardiolipin (CL) is an important component of the inner mitochondrial membrane where it constitutes about 20% of the total lipid composition. It is essential for the optimal function of numerous enzymes that are involved in mitochondrial energy metabolism. (Wikipedia) Cardiolipin biosynthesis occurs mainly in the mitochondria, but there also exists an alternative synthesis route for CDP-diacylglycerol that takes place in the endoplasmic reticulum. This second route may supplement this pathway. All membrane-localized enzymes are coloured dark green in the image. First, dihydroxyacetone phosphate (or glycerone phosphate) from glycolysis is used by the cytosolic enzyme glycerol-3-phosphate dehydrogenase [NAD(+)] to synthesize sn-glycerol 3-phosphate. Second, the mitochondrial outer membrane enzyme glycerol-3-phosphate acyltransferase esterifies an acyl-group to the sn-1 position of sn-glycerol 3-phosphate to form 1-acyl-sn-glycerol 3-phosphate (lysophosphatidic acid or LPA). Third, the enzyme 1-acyl-sn-glycerol-3-phosphate acyltransferase converts LPA into phosphatidic acid (PA or 1,2-diacyl-sn-glycerol 3-phosphate) by esterifying an acyl-group to the sn-2 position of the glycerol backbone. PA is then transferred to the inner mitochondrial membrane to continue cardiolipin synthesis. Fourth, magnesium-dependent phosphatidate cytidylyltransferase catalyzes the conversion of PA into CDP-diacylglycerol. Fifth, CDP-diacylglycerol--glycerol-3-phosphate 3-phosphatidyltransferase synthesizes phosphatidylglycerophosphate (PGP). Sixth, phosphatidylglycerophosphatase and protein-tyrosine phosphatase dephosphorylates PGP to form phosphatidylglycerol (PG). Last, cardiolipin synthase catalyzes the synthesis of cardiolipin by transferring a phosphatidyl group from a second CDP-diacylglycerol to PG. It requires a divalent metal cation cofactor. Newly synthesized cardiolipins undergo remodeling, a process carried out by the enzyme tafazzin. A mutated tafazzin gene disrupts this post-synthetic remodeling and causes Barth syndrome (BTHS), an X-linked human disease (PMID: 16973164). BTHS patients seem to lack acyl specificity and consequently, many potential cardiolipin species can exist (PMID: 16226238).

Reactions
1. NADH + Dihydroxyacetone phosphate + Hydrogen Ion => NAD + Glycerol 3-phosphate; enzyme: Glycerol-3-phosphate dehydrogenase [NAD(+)], cytoplasmic (GPD1)
2. Isododecanoyl-CoA + Glycerol 3-phosphate => Coenzyme A + LPA(i-12:0/0:0); enzyme: Glycerol-3-phosphate acyltransferase 1, mitochondrial (GPAM)
3. LPA(i-12:0/0:0) + Anteisoheneicosanoyl-CoA => Coenzyme A + PA(i-12:0/a-21:0); enzyme: 1-acyl-sn-glycerol-3-phosphate acyltransferase epsilon (AGPAT5)
4. Cytidine triphosphate + PA(i-12:0/a-21:0) => CDP-DG(i-12:0/a-21:0) + Pyrophosphate; enzyme: Phosphatidate cytidylyltransferase 2 (CDS2); EC 2.7.7.41
5. CDP-DG(i-12:0/a-21:0) + Glycerol 3-phosphate => Cytidine monophosphate + PGP(i-12:0/a-21:0); enzyme: CDP-diacylglycerol--glycerol-3-phosphate 3-phosphatidyltransferase, mitochondrial (PGS1); EC 2.7.8.5
6. Water + PGP(i-12:0/a-21:0) => Phosphate + PG(i-12:0/a-21:0); enzyme: Phosphatidylglycerophosphatase and protein-tyrosine phosphatase 1 (PTPMT1)
7. CDP-DG(a-21:0/i-13:0) + PG(i-12:0/a-21:0) => Cytidine monophosphate + CL(i-12:0/a-21:0/a-21:0/i-13:0); enzyme: Cardiolipin synthase (CRLS1)

Linked pathways
Glycolysis via Dihydroxyacetone phosphate

Proteins
Phosphatidate cytidylyltransferase 2 (CDS2, O95674); Cardiolipin synthase (CRLS1, Q9UJA2); CDP-diacylglycerol--glycerol-3-phosphate 3-phosphatidyltransferase, mitochondrial (PGS1, Q32NB8); Glycerol-3-phosphate acyltransferase 1, mitochondrial (GPAM, Q9HCL2); Glycerol-3-phosphate dehydrogenase [NAD(+)], cytoplasmic (GPD1, P21695); Phosphatidylglycerophosphatase and protein-tyrosine phosphatase 1 (PTPMT1, Q8WUK0); 1-acyl-sn-glycerol-3-phosphate acyltransferase epsilon (AGPAT5, Q9NUQ2)

Metabolites
Anteisoheneicosanoyl-CoA; CDP-DG(a-21:0/i-13:0); CDP-DG(i-12:0/a-21:0); CL(i-12:0/a-21:0/a-21:0/i-13:0); Coenzyme A; Cytidine monophosphate; Cytidine triphosphate; Dihydroxyacetone phosphate; Glycerol 3-phosphate; Hydrogen Ion; Isododecanoyl-CoA; LPA(i-12:0/0:0); NAD; NADH; PA(i-12:0/a-21:0); PG(i-12:0/a-21:0); PGP(i-12:0/a-21:0); Phosphate; Pyrophosphate; Water

References
PMID 16678169, PMID 21173190, PMID 22409430, PMID 18238778, PMID 16460752, PMID 24549054, PMID 7772607, PMID 14702039, PMID 17974005